1,3-propanediol biosynthesis (engineered) in an organism or community that the file does not name
Subsystem of metaCycRxns (SysBioChalmers/RAVEN), a genome-scale metabolic model of an organism or community that the file does not name. It holds 9 reactions.

1. D-glucose:proton symport
   =>

2. RXN0-6487
   1,3-Propanediol + NADP <=> 3-Hydroxypropanal + NADPH + H+

3. ATP:D-glucose 6-phosphotransferase, EC 2.7.1.1, 2.7.1.2
   ATP + D-Glucose => ADP + D-glucose-6-phosphate + H+

4. beta-D-Glucose 6-phosphate ketol-isomerase, EC 5.3.1.9
   D-glucose-6-phosphate <=> 6-O-phosphonato-beta-D-fructofuranose

5. 6-phosphofructokinase, EC 2.7.1.11
   ATP + 6-O-phosphonato-beta-D-fructofuranose => ADP + 1,6-di-O-phosphonato-beta-D-fructofuranose + H+

6. 1,6-Diphosphofructose aldolase, EC 4.1.2.13
   1,6-di-O-phosphonato-beta-D-fructofuranose <=> Glycerone-phosphate + Glyceraldehyde3-phosphate

7. sn-Glycerol-3-phosphate:NAD+ 2-oxidoreductase, EC 1.1.1.8
   Glycerone-phosphate + NADH + H+ => Glycerol-3-phosphate + NAD

8. Glycerol-3-phosphate phosphohydrolase, EC 3.1.3.21
   Glycerol-3-phosphate + H2O => Glycerol + Phosphate

9. Glycerol hydro-lyase, EC 4.2.1.30
   Glycerol => 3-Hydroxypropanal + H2O